AP014655.1 (sDiegoMart/coralme): Pyruvate metabolism
Organism: an organism or community that the file does not name
6 reactions and 7 genes.
The model file names no subsystems; reactions are grouped by the subsystem or pathway that their identifiers have in BiGG, VMH, KEGG or MetaCyc, so a group may be only a fragment of its pathway.

1. Acetate kinase, EC 2.7.2.1, 2.7.2.15
   ATP + Acetate <=> ADP + Acetyl phosphate  (cytosol)
   Genes: G_PA14_53470 [MT1_3624]

2. Phosphotransacetylase, EC 2.3.1.8
   Phosphate + Acetyl-CoA <=> CoA + Acetyl phosphate  (cytosol)
   Genes: G_PA14_53480 [MT1_3625]

3. Acetyl-CoA synthetase, EC 6.2.1.1, 6.2.1.16
   ATP + CoA + Acetate => AMP + Diphosphate + Acetyl-CoA  (cytosol)
   Genes: G_PA14_52800 [MT1_2962] or G_PA14_52800 [MT1_2962] or G_PA14_31500 [MT1_2205]

4. Alcohol dehydrogenase  reverse rxn  acetaldehyde   ethanol, EC 1.1.1.1, 1.1.1.71
   H+ + NADH + Acetaldehyde => NAD+ + Ethanol  (cytosol)
   Genes: G_PA14_71630 [MT1_0585]

5. Oxaloacetate decarboxylase, EC 1.1.1.38, 1.1.1.40, 4.1.1.3
   H+ + Oxaloacetate => Pyruvate + CO2  (cytosol)
   Genes: G_PA14_64440 [MT1_0985]

6. 2-alpha-Hydroxyethylthiamine diphosphate lipoamide, EC 2.2.1.6, 1.2.4.1
   Lipoamide + Hydroxy ethyl Thiamin diphosphate => 3 H+ + Thiamine diphosphate + S-Acetyldihydrolipoamide  (cytosol)
   Genes: G_PA14_66290 [MT1_0884]

Genes: G_PA14_53470, G_PA14_52800, G_PA14_31500, G_PA14_71630, G_PA14_64440, G_PA14_53480, G_PA14_66290